GCF_001423055 (apachecolab/GEM-Generation-Pipeline): Reactions with no subsystem
Organism: an organism or community that the file does not name
297 reactions and 15 genes.

1. Aryl alcohol dehydrogenase
   Nicotinamide adenine dinucleotide - reduced + Phenylacetaldehyde <=> Nicotinamide adenine dinucleotide + Phenylethyl alcohol  (cytosol)

2. Phosphoadenylyl selenate reductase  thioredoxin
   3'-Phosphoadenylylselenate + Reduced thioredoxin => 2 H+ + Adenosine 3',5'-bisphosphate + Selenite + Oxidized thioredoxin  (cytosol)
   Genes: WP_055784535.1 or WP_055790463.1

3. AMP deaminase
   AMP + H2O => IMP + Ammonia  (cytosol)
   Genes: WP_157603073.1

4. Anthranilate synthase (NH3)
   Chorismate + Ammonia => Anthranilate + H2O + Pyruvate  (cytosol)
   Genes: WP_055793971.1 and WP_235577257.1

5. Arginine deiminase
   L-Arginine + H2O => L-Citrulline + H+ + Ammonia  (cytosol)
   Genes: WP_230674209.1

6. L-asparaginase
   L-Asparagine + H2O => L-Aspartate + H+ + Ammonia  (cytosol)
   Genes: WP_055794664.1

7. L-aspartate oxidase (deaminating; oxaloacetate)
   L-Aspartate + H2O + O2 => Hydrogen peroxide + H+ + Ammonia + Oxaloacetate  (cytosol)
   Genes: WP_055788463.1

8. Biomass reaction
   0.000223 10-Formyltetrahydrofolate + 0.513689 L-Alanine + 0.000223 S-Adenosyl-L-methionine + 0.295792 L-Arginine + 0.241055 L-Asparagine + 0.241055 L-Aspartate + 54.1248 ATP + 0.005205 Calcium + 0.005205 Chloride + 0.000576 Coenzyme A + 0.0001 Co2+ + 0.133508 CTP + 0.000709 Copper + 0.09158 L-Cysteine + 0.026166 DATP + 0.027017 DCTP + 0.027017 DGTP + 0.026166 DTTP + 0.000223 Flavin adenine dinucleotide oxidized + 0.006715 Fe2+ + 0.007808 Iron (Fe3+) + 0.26316 L-Glutamine + 0.26316 L-Glutamate + 0.612638 Glycine + 0.215096 GTP + 48.6015 H2O + 0.094738 L-Histidine + 0.290529 L-Isoleucine + 0.195193 Potassium + 0.450531 L-Leucine + 0.343161 L-Lysine + 0.153686 L-Methionine + 0.008675 Magnesium + 0.000223 5,10-Methylenetetrahydrofolate + 0.000691 Manganese + 0.0001 Menaquinol 8 + 0.001831 Nicotinamide adenine dinucleotide + 0.000447 Nicotinamide adenine dinucleotide phosphate + 0.185265 L-Phenylalanine + 0.221055 L-Proline + 0.000223 Pyridoxal 5'-phosphate + 0.000223 Riboflavin C17H20N4O6 + 0.215792 L-Serine + 0.004338 Sulfate + 0.000223 5,6,7,8-Tetrahydrofolate + 0.000223 Thiamine diphosphate + 0.253687 L-Threonine + 0.056843 L-Tryptophan + 0.137896 L-Tyrosine + 0.1 Undecaprenyl-diphospho-N-acetylmuramoyl-(N-acetylglucosamine)-L-ala-D-glu-meso-2,6-diaminopimeloyl-D-ala-D-ala + 0.144104 UTP + 0.423162 L-Valine + 0.000341 Zinc => 53.95 ADP + 53.95 H+ + 53.9457 Phosphate + 0.773903 Diphosphate  (cytosol)

9. Catalase  periplasm
   2 Hydrogen peroxide => 2 H2O + O2  (periplasm)
   Genes: WP_055794307.1

10. Dihydromonapterin reductase
   Dihydromonapterin + H+ + Nicotinamide adenine dinucleotide - reduced => Nicotinamide adenine dinucleotide + Tetrahydromonapterin  (cytosol)
   Genes: WP_055794143.1

11. Glutamine synthetase
   ATP + L-Glutamate + Ammonia => ADP + L-Glutamine + Phosphate  (cytosol)
   Genes: WP_055789403.1 or WP_055792314.1

12. Glutaredoxin reductase, EC 1.8.4.2
   Glutaredoxin (oxidized) + 2 Reduced glutathione => Glutaredoxin (reduced) + Oxidized glutathione  (cytosol)

13. Carboxylic acid dissociation
   H+ + Bicarbonate <=> Carbonic acid  (cytosol)
   Genes: none (spontaneous)

14. 2--hydroxyphenylacetate hydroxylase
   2-Hydroxyphenylacetate + H+ + Nicotinamide adenine dinucleotide - reduced + O2 => H2O + Homogentisate + Nicotinamide adenine dinucleotide  (cytosol)

15. MTAM_1
   5-Formyltetrahydrofolate + H+ <=> H2O + 5,10-Methenyltetrahydrofolate  (cytosol)

16. NADH peroxidase, EC 1.11.1.1
   Hydrogen peroxide + H+ + Nicotinamide adenine dinucleotide - reduced => 2 H2O + Nicotinamide adenine dinucleotide  (cytosol)
   Genes: WP_055786590.1

17. L-phenylalanine oxidoreductase (decarboxylating)
   O2 + L-Phenylalanine => CO2 + H2O + 2 Phenylacetamide  (cytosol)

18. Amidase
   H2O + 2 Phenylacetamide => H+ + Ammonia + Phenylacetic acid  (cytosol)
   Genes: WP_055793702.1

19. Phenylacetate---CoA ligase
   ATP + Coenzyme A + Phenylacetic acid => AMP + Phenylacetyl-CoA + Diphosphate  (cytosol)

20. Thymidine kinase GTPThymidine
   GTP + Thymidine => DTMP + GDP + H+  (cytosol)
   Genes: WP_055791242.1

21. (S)-Propane-1,2-diol exchange
   (S)-Propane-1,2-diol <=>  (extracellular space)

22. 2',3'-Cyclic AMP exchange
   2',3'-Cyclic AMP <=>  (extracellular space)

23. 2',3'-Cyclic CMP exchange
   2',3'-Cyclic CMP <=>  (extracellular space)

24. 2',3'-Cyclic GMP exchange
   2',3'-Cyclic GMP <=>  (extracellular space)

25. 2',3'-Cyclic UMP exchange
   2',3'-Cyclic UMP <=>  (extracellular space)

26. 2 5 diketo D gluconate exchange
   2,5-diketo-D-gluconate <=>  (extracellular space)

27. 2-Dehydro-3-deoxy-D-gluconate exchange
   2-Dehydro-3-deoxy-D-gluconate <=>  (extracellular space)

28. N  2 methyl 3 5 dinitrophenyl  4 methyl 3 5 dinitroaniline exchange
   N 2 methyl 3 5 dinitrophenyl 4 methyl 3 5 dinitroaniline <=>  (extracellular space)

29. 2 Phosphoglycolate exchange
   2-Phosphoglycolate <=>  (extracellular space)

30. N N bis 3 5 dinitrotolyl  amine exchange
   N N bis 3 5 dinitrotolyl amine <=>  (extracellular space)

31. 3'-AMP exchange
   3 AMP <=>  (extracellular space)

32. 3'-cmp exchange
   3 CMP <=>  (extracellular space)

33. 3 Hydroxy 4 acetylthiobutanoic acid exchange
   3 Hydroxy 4 acetylthiobutanoic acid <=>  (extracellular space)

34. 3'-UMP exchange
   3 UMP <=>  (extracellular space)

35. 4-Amino-5-hydroxymethyl-2-methylpyrimidin e exchange
   4-Amino-5-hydroxymethyl-2-methylpyrimidine <=>  (extracellular space)

36. 4 hydroxyphenylacetate exchange
   4-Hydroxyphenylacetate <=>  (extracellular space)

37. Exchange reaction for hydroxy proline
   Trans 4 Hydroxy L proline <=>  (extracellular space)

38. 4 Oxopentanoate exchange
   4 Oxopentanoate <=>  (extracellular space)

39. EX_5drib_e
   5'-deoxyribose <=>  (extracellular space)

40. 5 Methylcytosine exchange
   5-Methylcytosine <=>  (extracellular space)

41. L-alanine-D-glutamate-meso-2,6-diaminoheptanedioate-D-alanine exchange
   L-alanine-D-glutamate-meso-2,6-diaminoheptanedioate-D-alanine <=>  (extracellular space)

42. L-alanine-L-glutamate exchange
   L-alanine-L-glutamate <=>  (extracellular space)

43. Alpha L Arabinan exchange
   Alpha L Arabinan <=>  (extracellular space)

44. L-Cysteate exchange
   L-Cysteate <=>  (extracellular space)

45. N Carbamoylputrescine exchange
   N-Carbamoylputrescine <=>  (extracellular space)

46. R  3 Hydroxy 4 acetylthiobutanoic acid exchange
   3 Hydroxy 4 acetylthiobutanoic acid <=>  (extracellular space)

47. R  3 Hydroxydodecanoic 5 en acid exchange
   3 Hydroxydodecanoic 5 en acid <=>  (extracellular space)

48. R  3 Hydroxydodecanoic 6 en acid exchange
   3 Hydroxydodecanoic 6 en acid <=>  (extracellular space)

49. R  3 hydroxyheptanoic acid exchange
   3 hydroxyheptanoic acid <=>  (extracellular space)

50. R  3 Hydroxy 7 phenylheptanoic acid exchange
   3 Hydroxy 7 phenylheptanoic acid <=>  (extracellular space)

51. R  3 Hydroxy 6 phenylhexanoic acid exchange
   3 Hydroxy 6 phenylhexanoic acid <=>  (extracellular space)

52. R  3 Hydroxy 8 phenyloctanoic acid exchange
   3 Hydroxy 8 phenyloctanoic acid <=>  (extracellular space)

53. R  3 Hydroxy 5 phenylpentanoic acic exchange
   3 Hydroxy 5 phenylpentanoic acic <=>  (extracellular space)

54. L Arabinitol exchange
   L Arabinitol <=>  (extracellular space)

55. L Arabinitol exchange
   L Arabinitol <=>  (extracellular space)

56. Acetaldehyde exchange
   Acetaldehyde <=>  (extracellular space)

57. N-Acetyl-D-glucosamine exchange
   N-Acetyl-D-glucosamine <=>  (extracellular space)

58. N-Acetylneuraminate exchange
   N-Acetylneuraminate <=>  (extracellular space)

59. Cisaconitate exchange
   Cis-Aconitate <=>  (extracellular space)

60. EX actn R LPAREN e RPAREN
   R Acetoin <=>  (extracellular space)

61. EX acysbmn LPAREN e RPAREN
   Acetyl-cystine-bimane <=>  (extracellular space)

62. EX ad LPAREN e RPAREN
   Acetamide <=>  (extracellular space)

63. Adenosine exchange
   Adenosine <=>  (extracellular space)

64. D-Alanine exchange
   D-Alanine <=>  (extracellular space)

65. L-Alanine exchange
   L-Alanine <=>  (extracellular space)

66. L alaninylhistidine exchange
   L alaninylhistidine <=>  (extracellular space)

67. L alaninylleucine exchange
   L alaninylleucine <=>  (extracellular space)

68. L alaninylthreonine exchange
   L alaninylthreonine <=>  (extracellular space)

69. L alaninyltryptophan exchange
   L alaninyltryptophan <=>  (extracellular space)

70. Allantoin exchange
   Allantoin <=>  (extracellular space)

71. AMP exchange
   AMP <=>  (extracellular space)

72. N-Acetyl-D-glucosamine(anhydrous)N-Acetylmuramic acid exchange
   N-Acetyl-D-glucosamine(anhydrous)N-Acetylmuramic acid <=>  (extracellular space)

73. L-Arabinose exchange
   L-Arabinose <=>  (extracellular space)

74. 4-Hydroxy-benzyl alcohol exchange
   Arbutin 6-phosphate <=>  (extracellular space)

75. Arbutin exchange
   Arbutin <=>  (extracellular space)

76. L-Arginine exchange
   L-Arginine <=>  (extracellular space)

77. L-Ascorbate exchange
   L-Ascorbate <=>  (extracellular space)

78. L-Asparagine exchange
   L-Asparagine <=>  (extracellular space)

79. Arsenite exchange
   Arsenite <=>  (extracellular space)

80. Arsenate exchange
   Arsenate <=>  (extracellular space)

81. L-Aspartate exchange
   L-Aspartate <=>  (extracellular space)

82. EX bmn LPAREN e RPAREN
   Bimane <=>  (extracellular space)

83. Biotin exchange
   Biotin <=>  (extracellular space)

84. Butanesulfonate exchange
   Butanesulfonate <=>  (extracellular space)

85. Benzoate exchange
   Benzoate <=>  (extracellular space)

86. Calcium exchange, EC 3.6.3.8
   Calcium <=>  (extracellular space)

87. Exchange reaction for carnosine
   L-Carnosine <=>  (extracellular space)

88. Cellulose (n=4 repeating units) exchange
   Cellulose (n=4 repeating units) <=>  (extracellular space)

89. Cellobiose exchange
   Cellobiose <=>  (extracellular space)

90. Cys-Gly exchange
   Cys Gly <=>  (extracellular space)

91. Choline exchange
   Choline <=>  (extracellular space)

92. Cholesterol exchange
   Chsterol c <=>  (extracellular space)

93. Citrate exchange
   Citrate <=>  (extracellular space)

94. Chloride exchange
   Chloride <=>  (extracellular space)

95. CMP exchange
   CMP <=>  (extracellular space)

96. CO2 exchange
   CO2 <=>  (extracellular space)

97. EX co LPAREN e RPAREN
   Carbon monoxide <=>  (extracellular space)

98. Co2+ exchange
   Co2+ <=>  (extracellular space)

99. L-Carnitine exchange
   L-Carnitine <=>  (extracellular space)

100. Cytosine exchange
   Cytosine <=>  (extracellular space)

101. Cu2+ exchange
   Copper <=>  (extracellular space)

102. Hydrogen cyanide exchange
   Hydrogen cyanide <=>  (extracellular space)

103. L-Cysteine exchange
   L-Cysteine <=>  (extracellular space)

104. Cytidine exchange
   Cytidine <=>  (extracellular space)

105. Deoxyadenosine exchange
   Deoxyadenosine <=>  (extracellular space)

106. DAMP exchange
   DAMP <=>  (extracellular space)

107. Decanoate (n-C10:0) exchange
   Decanoate (n-C10:0) <=>  (extracellular space)

108. DCMP exchange
   DCMP <=>  (extracellular space)

109. Deoxycytidine exchange
   Deoxycytidine <=>  (extracellular space)

110. Dextrin exchange
   Dextrin <=>  (extracellular space)

111. DGMP exchange
   DGMP <=>  (extracellular space)

112. Deoxyguanosine exchange
   Deoxyguanosine <=>  (extracellular space)

113. EX_dhptd_e
   4,5-dihydroxy-2,3-pentanedione <=>  (extracellular space)

114. DIMP exchange
   DIMP C10H12N4O7P <=>  (extracellular space)

115. Deoxyinosine exchange
   Deoxyinosine <=>  (extracellular space)

116. Dimethyl sulfone exchange
   Dimethyl sulfone <=>  (extracellular space)

117. Deoxy D Ribose exchange
   Deoxyribose <=>  (extracellular space)

118. DTMP exchange
   DTMP <=>  (extracellular space)

119. DUMP exchange
   DUMP <=>  (extracellular space)

120. Deoxyuridine exchange
   Deoxyuridine <=>  (extracellular space)

121. 1-deoxy-D-xylulose Exchange
   1-deoxy-D-xylulose <=>  (extracellular space)

122. Enterochelin exchange
   Enterochelin <=>  (extracellular space)

123. Ethanolamine exchange
   Ethanolamine <=>  (extracellular space)

124. Ethanesulfonate exchange
   Ethanesulfonate <=>  (extracellular space)

125. Fe2+ exchange
   Fe2+ <=>  (extracellular space)

126. Fe3+ exchange
   Iron (Fe3+) <=>  (extracellular space)

127. Fe(III)dicitrate exchange
   Fe(III)dicitrate <=>  (extracellular space)

128. Fe(III)hydroxamate exchange
   Fe(III)hydroxamate <=>  (extracellular space)

129. Fe(III)hydoxamate, unloaded exchange
   Fe(III)hydoxamate, unloaded <=>  (extracellular space)

130. Ferrypyoverdine  P putida KT2440 specific  exchange
   Ferrypyoverdine P putida KT2440 specific <=>  (extracellular space)

131. Fe-enterobactin exchange
   Fe-enterobactin <=>  (extracellular space)

132. EX fol LPAREN e RPAREN
   Folate <=>  (extracellular space)

133. Formamide exchange
   Formamide <=>  (extracellular space)

134. D-Fructose exchange
   D-Fructose <=>  (extracellular space)

135. Fumarate exchange
   Fumarate <=>  (extracellular space)

136. Sn-Glycero-3-phosphocholine exchange
   Sn-Glycero-3-phosphocholine <=>  (extracellular space)

137. Sn-Glycero-3-phosphoethanolamine exchange
   Sn-Glycero-3-phosphoethanolamine <=>  (extracellular space)

138. Beta D-Galactose exchange
   Beta D-Galactose <=>  (extracellular space)

139. D-Galactose exchange
   D-Galactose <=>  (extracellular space)

140. D-Galactonate exchange
   D-Galactonate <=>  (extracellular space)

141. Galactomannan(n=4 repeat units mannose, beta-1,4 man) exchange
   Galactomannan(n=4 repeat units mannose, alpha-1,4 man) <=>  (extracellular space)

142. Galactomannan(n=6 repeat units mannose, beta-1,4 man) exchange
   Galactomannan(n=6 repeat units mannose, alpha-1,4 man) <=>  (extracellular space)

143. Galactitol exchange
   Galactitol <=>  (extracellular space)

144. D-Galacturonate exchange
   D-Galacturonate <=>  (extracellular space)

145. D-Glucosamine exchange
   D-Glucosamine <=>  (extracellular space)

146. D-Glucose exchange
   D-Glucose <=>  (extracellular space)

147. EX_glc__aD_e
   Alpha D-glucose <=>  (extracellular space)

148. Glucomannan (n=4 repeat units, glc beta-1,4 man) exchange
   Glucomannan (n=4 repeat units, glc beta-1,4 man) <=>  (extracellular space)

149. Glucomannan (n=6 repeat units, glc beta-1,4 man) exchange
   Glucomannan (n=6 repeat units, glc beta-1,4 man) <=>  (extracellular space)

150. D-Gluconate exchange
   D-Gluconate <=>  (extracellular space)

151. D-Glucuronate exchange
   D-Glucuronate <=>  (extracellular space)

152. L-Glutamine exchange
   L-Glutamine <=>  (extracellular space)

153. L-Glutamate exchange
   L-Glutamate <=>  (extracellular space)

154. Beta-1,3/1,4-glucan (Barley, n=4, Glc beta1->3,4 Glc) exchange
   Beta-1,3/1,4-glucan (Barley, n=4, Glc beta1->3,4 Glc) <=>  (extracellular space)

155. Beta-1,3/1,4-glucan (Barley, n=6, Glc beta1->3,4 Glc) exchange
   Beta-1,3/1,4-glucan (Barley, n=6, Glc beta1->3,4 Glc) <=>  (extracellular space)

156. Glycine exchange
   Glycine <=>  (extracellular space)

157. Glycine betaine exchange
   Glycine betaine <=>  (extracellular space)

158. Glycerol 3-phosphate exchange
   Glycerol 3-phosphate <=>  (extracellular space)

159. Glycerol exchange
   Glycerol <=>  (extracellular space)

160. L glycinylglutamine exchange
   L glycinylglutamine <=>  (extracellular space)

161. L glycinylglutamate exchange
   L glycinylglutamate <=>  (extracellular space)

162. Exchange reaction for glycylglycine
   Glycylglycine <=>  (extracellular space)

163. L Glycinylmethionine exchange
   L Glycinylmethionine <=>  (extracellular space)

164. Exchange reaction for glycylphenylalaine
   Glycylphenylalanine <=>  (extracellular space)

165. L glycinylserine exchange
   L glycinylserine <=>  (extracellular space)

166. GMP exchange
   GMP <=>  (extracellular space)

167. Guanosine exchange
   Guanosine <=>  (extracellular space)

168. Reduced glutathione exchange
   Reduced glutathione <=>  (extracellular space)

169. Hydrogen peroxide exchange
   Hydrogen peroxide <=>  (extracellular space)

170. H2O exchange
   H2O <=>  (extracellular space)

171. Hydrogen sulfide exchange
   Hydrogen sulfide <=>  (extracellular space)

172. H+ exchange
   H+ <=>  (extracellular space)

173. EX hco3 LPAREN e RPAREN
   Bicarbonate <=>  (extracellular space)

174. Hexadecanoate (n-C16:0) exchange
   Hexadecanoate (n-C16:0) <=>  (extracellular space)

175. Hexanesulfonate exchange
   Hexanesulfonate <=>  (extracellular space)

176. EX_hia_e
   3-[(3aS,4S,5R,7aS)-5-hydroxy-7a-methyl-1-oxo-octahydro-1H-indene-4-carboxylate <=>  (extracellular space)

177. L-Histidine exchange
   L-Histidine <=>  (extracellular space)

178. L histidinylglycine exchange
   L histidinylglycine <=>  (extracellular space)

179. L histidinylhistidine exchange
   L histidinylhistidine <=>  (extracellular space)

180. L-Homoserine exchange
   L-Homoserine <=>  (extracellular space)

181. Heptanoate exchange
   Heptanoate <=>  (extracellular space)

182. Hexanoate (n-C6:0) exchange
   Hexanoate (n-C6:0) <=>  (extracellular space)

183. Isocitrate exchange
   Isocitrate <=>  (extracellular space)

184. L-Isoleucine exchange
   L-Isoleucine <=>  (extracellular space)

185. IMP exchange
   IMP <=>  (extracellular space)

186. EX ind3ac LPAREN e RPAREN
   Indole 3 acetate <=>  (extracellular space)

187. Myo-Inositol exchange
   Myo-Inositol <=>  (extracellular space)

188. Inosine exchange
   Inosine <=>  (extracellular space)

189. Isethionic acid exchange
   Isethionic acid <=>  (extracellular space)

190. EX_istfrnA_e
   Iron bound extracellular staphyloferrin A <=>  (extracellular space)

191. Isethionate exchange
   Isethionate <=>  (extracellular space)

192. K+ exchange
   Potassium <=>  (extracellular space)

193. L-Lactate exchange
   L-Lactate <=>  (extracellular space)

194. Lactose exchange
   Lactose <=>  (extracellular space)

195. L-Leucine exchange
   L-Leucine <=>  (extracellular space)

196. Exchange reaction for leucylleucine
   Leucylleucine <=>  (extracellular space)

197. Lipoate exchange
   Lipoate <=>  (extracellular space)

198. Laminaribiose exchange
   Laminaribiose <=>  (extracellular space)

199. Linoleic acid (all cis C18:2) exchange
   Linoleic acid (all cis C18:2) n-6 <=>  (extracellular space)

200. L-Lysine exchange
   L-Lysine <=>  (extracellular space)

201. L-Malate exchange
   L-Malate <=>  (extracellular space)

202. Maltose exchange
   Maltose <=>  (extracellular space)

203. EX malthp LPAREN e RPAREN
   Maltoheptaose <=>  (extracellular space)

204. Maltohexaose exchange
   Maltohexaose <=>  (extracellular space)

205. Maltotriose exchange
   Maltotriose <=>  (extracellular space)

206. Maltotetraose exchange
   Maltotetraose <=>  (extracellular space)

207. D-Mannose exchange
   D-Mannose <=>  (extracellular space)

208. Mannobiose (beta-1,4) exchange
   Mannobiose (beta-1,4) <=>  (extracellular space)

209. Mannotriose (beta-1,4) exchange
   Mannotriose (beta-1,4) <=>  (extracellular space)

210. Mannotetraose exchange
   Mannotetraose <=>  (extracellular space)

211. Melibiose exchange
   Melibiose <=>  (extracellular space)

212. Methanol exchange
   Methanol <=>  (extracellular space)

213. D-Methionine exchange
   D-Methionine <=>  (extracellular space)

214. L-Methionine exchange
   L-Methionine <=>  (extracellular space)

215. L methionine R oxide exchange
   L methionine R oxide <=>  (extracellular space)

216. L Methionine S oxide exchange
   L Methionine S oxide <=>  (extracellular space)

217. L-methionine-R-sulfoxide exchange
   L-methionine-R-sulfoxide <=>  (extracellular space)

218. L-Methionine S-oxide exchange
   L-Methionine Sulfoxide <=>  (extracellular space)

219. Mg exchange
   Magnesium <=>  (extracellular space)

220. Mn2+ exchange
   Manganese <=>  (extracellular space)

221. D-Mannitol exchange
   D-Mannitol <=>  (extracellular space)

222. Molybdate exchange
   Molybdate <=>  (extracellular space)

223. Methanesulfonate exchange
   Methanesulfonate <=>  (extracellular space)

224. Nitrous oxide exchange
   Nitrous oxide <=>  (extracellular space)

225. Ammonia exchange
   Ammonium <=>  (extracellular space)

226. NMN exchange
   NMN <=>  (extracellular space)

227. Nitrite exchange
   Nitrite <=>  (extracellular space)

228. Nitrate exchange
   Nitrate <=>  (extracellular space)

229. Nitric oxide exchange
   Nitric oxide <=>  (extracellular space)

230. O2 exchange
   O2 <=>  (extracellular space)

231. Octadecanoate (n-C18:0) exchange
   Octadecanoate (n-C18:0) <=>  (extracellular space)

232. Octadecenoate (n-C18:1) exchange
   Octadecenoate (n-C18:1) <=>  (extracellular space)

233. Octanoate (n-C8:0) exchange
   Octanoate (n-C8:0) <=>  (extracellular space)

234. Ornithine exchange
   Ornithine <=>  (extracellular space)

235. Phenylacetaldehyde exchange
   Phenylacetaldehyde <=>  (extracellular space)

236. Phenylethyl alcohol exchange
   Phenylethyl alcohol <=>  (extracellular space)

237. Phenethylamine exchange
   Phenethylamine <=>  (extracellular space)

238. EX pentso3 LPAREN e RPAREN
   Pentanesulfonate <=>  (extracellular space)

239. L-Phenylalanine exchange
   L-Phenylalanine <=>  (extracellular space)

240. 7 Phenylheptanoic acid exchange
   7 Phenylheptanoic acid <=>  (extracellular space)

241. 6 Phenylhexanoic acid exchange
   6 Phenylhexanoic acid <=>  (extracellular space)

242. Protoheme exchange
   Protoheme <=>  (extracellular space)

243. 8 Phenyloctanoic acid exchange
   8 Phenyloctanoic acid <=>  (extracellular space)

244. 5 phenylvaleric acid exchange
   5 phenylvaleric acid <=>  (extracellular space)

245. Phosphate exchange
   Phosphate <=>  (extracellular space)

246. L-Proline exchange
   L-Proline <=>  (extracellular space)

247. L-Prolinylglycine exchange
   L-Prolinylglycine <=>  (extracellular space)

248. Pentanoate exchange
   Pentanoate <=>  (extracellular space)

249. Putrescine exchange
   Putrescine <=>  (extracellular space)

250. Petroselaidic acid exchange
   Petroselaidic acid <=>  (extracellular space)

251. Pyoverdine  P putida specific  exchange
   Pyoverdine P putida specific <=>  (extracellular space)

252. Pyruvate exchange
   Pyruvate <=>  (extracellular space)

253. Raffinose exchange
   Raffinose <=>  (extracellular space)

254. D-Ribose exchange
   D-Ribose <=>  (extracellular space)

255. Riboflavin exchange
   Riboflavin C17H20N4O6 <=>  (extracellular space)

256. L-Rhamnose exchange
   L-Rhamnose <=>  (extracellular space)

257. Salmochelin S4 exchange
   Salmochelin-S4 <=>  (extracellular space)

258. Salmochelin S4 Fe III exchange
   Salmochelin-S4-Fe-III <=>  (extracellular space)

259. D-Sorbitol exchange
   D-Sorbitol <=>  (extracellular space)

260. Selenate exchange
   Selenate <=>  (extracellular space)

261. L-Serine exchange
   L-Serine <=>  (extracellular space)

262. Shikimate exchange
   Shikimate <=>  (extracellular space)

263. Selenite exchange
   Selenite <=>  (extracellular space)

264. Sulfite exchange
   Sulfite <=>  (extracellular space)

265. Sulfate exchange
   Sulfate <=>  (extracellular space)

266. Spermidine exchange
   Spermidine <=>  (extracellular space)

267. EX_stfrnA_e
   Staphyloferrin A <=>  (extracellular space)

268. Succinate exchange
   Succinate <=>  (extracellular space)

269. Sucrose exchange
   Sucrose <=>  (extracellular space)

270. Sulfoacetate exchange
   Sulfoacetate <=>  (extracellular space)

271. Taurine exchange
   Taurine <=>  (extracellular space)

272. Thiocyanate exchange
   Thiocyanate <=>  (extracellular space)

273. Tetrathionate exchange
   Tetrathionate <=>  (extracellular space)

274. EX_tgt_e
   Tagatose <=>  (extracellular space)

275. Thiamin exchange
   Thiamin <=>  (extracellular space)

276. L-Threonine exchange
   L-Threonine <=>  (extracellular space)

277. 2 4 6 Trinitrotoluene exchange
   2 4 6 Trinitrotoluene <=>  (extracellular space)

278. Trehalose exchange
   Trehalose <=>  (extracellular space)

279. L-Tryptophan exchange
   L-Tryptophan <=>  (extracellular space)

280. Thiosulfate exchange
   Thiosulfate <=>  (extracellular space)

281. Tetradecanoate (n-C14:0) exchange
   Tetradecanoate (n-C14:0) <=>  (extracellular space)

282. L-Tyrosine exchange
   L-Tyrosine <=>  (extracellular space)

283. UMP exchange
   UMP <=>  (extracellular space)

284. Uracil exchange
   Uracil <=>  (extracellular space)

285. Urea exchange
   Urea <=>  (extracellular space)

286. Uridine exchange
   Uridine <=>  (extracellular space)

287. Vaccenic acid exchange
   Vaccenic acid <=>  (extracellular space)

288. L-Valine exchange
   L-Valine <=>  (extracellular space)

289. EX vanlt LPAREN e RPAREN
   Vanillate <=>  (extracellular space)

290. Xanthosine 5'-phosphate exchange
   Xanthosine 5'-phosphate <=>  (extracellular space)

291. Xanthosine exchange
   Xanthosine <=>  (extracellular space)

292. Xylotriose exchange
   Xylotriose <=>  (extracellular space)

293. D-Xylose exchange
   D-Xylose <=>  (extracellular space)

294. Xylan (4 backbone units, 1 glcur side chain) exchange
   Xylan (4 backbone units, 1 glcur side chain) <=>  (extracellular space)

295. Xylan (8 backbone units, 2 glcur side chain) exchange
   Xylan (8 backbone units, 2 glcur side chain) <=>  (extracellular space)

296. Xylobiose exchange
   Xylobiose <=>  (extracellular space)

297. Zinc exchange
   Zinc <=>  (extracellular space)

Genes: WP_055784535.1, WP_055790463.1, WP_055793702.1, WP_157603073.1, WP_055793971.1, WP_235577257.1, WP_230674209.1, WP_055794664.1, WP_055788463.1, WP_055794307.1, WP_055794143.1, WP_055789403.1, WP_055792314.1, WP_055786590.1, WP_055791242.1